Cardiolipin Biosynthesis CL(a-13:0/i-19:0/i-15:0/a-15:0) (SMP0047677, PW048583)

Organism: Homo sapiens
Category: Disease

Summary:
Cardiolipin (CL) is an important component of the inner mitochondrial membrane where it constitutes about 20% of the total lipid composition. It is essential for the optimal function of numerous enzymes that are involved in mitochondrial energy metabolism. (Wikipedia) Cardiolipin biosynthesis occurs mainly in the mitochondria, but there also exists an alternative synthesis route for CDP-diacylglycerol that takes place in the endoplasmic reticulum. This second route may supplement this pathway. All membrane-localized enzymes are coloured dark green in the image. First, dihydroxyacetone phosphate (or glycerone phosphate) from glycolysis is used by the cytosolic enzyme glycerol-3-phosphate dehydrogenase [NAD(+)] to synthesize sn-glycerol 3-phosphate. Second, the mitochondrial outer membrane enzyme glycerol-3-phosphate acyltransferase esterifies an acyl-group to the sn-1 position of sn-glycerol 3-phosphate to form 1-acyl-sn-glycerol 3-phosphate (lysophosphatidic acid or LPA). Third, the enzyme 1-acyl-sn-glycerol-3-phosphate acyltransferase converts LPA into phosphatidic acid (PA or 1,2-diacyl-sn-glycerol 3-phosphate) by esterifying an acyl-group to the sn-2 position of the glycerol backbone. PA is then transferred to the inner mitochondrial membrane to continue cardiolipin synthesis. Fourth, magnesium-dependent phosphatidate cytidylyltransferase catalyzes the conversion of PA into CDP-diacylglycerol. Fifth, CDP-diacylglycerol--glycerol-3-phosphate 3-phosphatidyltransferase synthesizes phosphatidylglycerophosphate (PGP). Sixth, phosphatidylglycerophosphatase and protein-tyrosine phosphatase dephosphorylates PGP to form phosphatidylglycerol (PG). Last, cardiolipin synthase catalyzes the synthesis of cardiolipin by transferring a phosphatidyl group from a second CDP-diacylglycerol to PG. It requires a divalent metal cation cofactor. Newly synthesized cardiolipins undergo remodeling, a process carried out by the enzyme tafazzin. A mutated tafazzin gene disrupts this post-synthetic remodeling and causes Barth syndrome (BTHS), an X-linked human disease (PMID: 16973164). BTHS patients seem to lack acyl specificity and consequently, many potential cardiolipin species can exist (PMID: 16226238).

Reactions:
1. NADH + Dihydroxyacetone phosphate + Hydrogen Ion => NAD + Glycerol 3-phosphate; enzyme: Glycerol-3-phosphate dehydrogenase [NAD(+)], cytoplasmic (GPD1)
2. Anteisotridecanoyl-CoA + Glycerol 3-phosphate => Coenzyme A + LPA(a-13:0/0:0); enzyme: Glycerol-3-phosphate acyltransferase 1, mitochondrial (GPAM)
3. LPA(a-13:0/0:0) + Isononadecanoyl-CoA => Coenzyme A + PA(a-13:0/i-19:0); enzyme: 1-acyl-sn-glycerol-3-phosphate acyltransferase epsilon (AGPAT5)
4. Cytidine triphosphate + PA(a-13:0/i-19:0) => CDP-DG(a-13:0/i-19:0) + Pyrophosphate; enzyme: Phosphatidate cytidylyltransferase 2 (CDS2); EC 2.7.7.41
5. CDP-DG(a-13:0/i-19:0) + Glycerol 3-phosphate => Cytidine monophosphate + PGP(a-13:0/i-19:0); enzyme: CDP-diacylglycerol--glycerol-3-phosphate 3-phosphatidyltransferase, mitochondrial (PGS1); EC 2.7.8.5
6. Water + PGP(a-13:0/i-19:0) => PG(a-13:0/i-19:0) + Phosphate; enzyme: Phosphatidylglycerophosphatase and protein-tyrosine phosphatase 1 (PTPMT1)
7. PG(a-13:0/i-19:0) + CDP-DG(i-15:0/a-15:0) => Cytidine monophosphate + CL(a-13:0/i-19:0/i-15:0/a-15:0); enzyme: Cardiolipin synthase (CRLS1)

Linked pathways:
Glycolysis via Dihydroxyacetone phosphate

Proteins:
Phosphatidate cytidylyltransferase 2 (CDS2, O95674); Cardiolipin synthase (CRLS1, Q9UJA2); CDP-diacylglycerol--glycerol-3-phosphate 3-phosphatidyltransferase, mitochondrial (PGS1, Q32NB8); Glycerol-3-phosphate acyltransferase 1, mitochondrial (GPAM, Q9HCL2); Glycerol-3-phosphate dehydrogenase [NAD(+)], cytoplasmic (GPD1, P21695); Phosphatidylglycerophosphatase and protein-tyrosine phosphatase 1 (PTPMT1, Q8WUK0); 1-acyl-sn-glycerol-3-phosphate acyltransferase epsilon (AGPAT5, Q9NUQ2)

Metabolites:
Anteisotridecanoyl-CoA; CDP-DG(a-13:0/i-19:0); CDP-DG(i-15:0/a-15:0); CL(a-13:0/i-19:0/i-15:0/a-15:0); Coenzyme A; Cytidine monophosphate; Cytidine triphosphate; Dihydroxyacetone phosphate; Glycerol 3-phosphate; Hydrogen Ion; Isononadecanoyl-CoA; LPA(a-13:0/0:0); NAD; NADH; PA(a-13:0/i-19:0); PG(a-13:0/i-19:0); PGP(a-13:0/i-19:0); Phosphate; Pyrophosphate; Water

References:
PMID 16678169, PMID 21173190, PMID 22409430, PMID 18238778, PMID 16460752, PMID 24549054, PMID 7772607, PMID 14702039, PMID 17974005